# Cardiolipin synthase (CMP-forming) (CRD1, UniProt Q07560) (part 43 of 75)

Organism: Saccharomyces cerevisiae S288C

## Reactions catalysed
PG(15:1(11Z)/16:0) + CDP-DG(16:0/25:0) => Cytidine monophosphate + Hydrogen Ion + CL(15:1(11Z)/16:0/16:0/25:0)
PG(15:1(11Z)/16:0) + CDP-DG(16:0/25:1(11Z)) => Cytidine monophosphate + Hydrogen Ion + CL(15:1(11Z)/16:0/16:0/25:1(11Z))
PG(15:1(11Z)/16:0) + CDP-DG(16:0/25:1(9Z)) => Cytidine monophosphate + Hydrogen Ion + CL(15:1(11Z)/16:0/16:0/25:1(9Z))
PG(15:1(11Z)/16:0) + CDP-DG(16:1(11Z)/23:1(11Z)) => Cytidine monophosphate + Hydrogen Ion + CL(15:1(11Z)/16:0/16:1(11Z)/23:1(11Z))
PG(15:1(11Z)/16:0) + CDP-DG(16:1(11Z)/23:1(9Z)) => Cytidine monophosphate + Hydrogen Ion + CL(15:1(11Z)/16:0/16:1(11Z)/23:1(9Z))
PG(15:1(11Z)/16:0) + CDP-DG(16:1(11Z)/25:0) => Cytidine monophosphate + Hydrogen Ion + CL(15:1(11Z)/16:0/16:1(11Z)/25:0)
PG(15:1(11Z)/16:0) + CDP-DG(16:1(11Z)/25:1(11Z)) => Cytidine monophosphate + Hydrogen Ion + CL(15:1(11Z)/16:0/16:1(11Z)/25:1(11Z))
PG(15:1(11Z)/16:0) + CDP-DG(16:1(11Z)/25:1(9Z)) => Cytidine monophosphate + Hydrogen Ion + CL(15:1(11Z)/16:0/16:1(11Z)/25:1(9Z))
PG(15:1(11Z)/16:0) + CDP-DG(16:1(9Z)/23:1(11Z)) => Cytidine monophosphate + Hydrogen Ion + CL(15:1(11Z)/16:0/16:1(9Z)/23:1(11Z))
PG(15:1(11Z)/16:0) + CDP-DG(16:1(9Z)/23:1(9Z)) => Cytidine monophosphate + Hydrogen Ion + CL(15:1(11Z)/16:0/16:1(9Z)/23:1(9Z))
PG(15:1(11Z)/16:0) + CDP-DG(16:1(9Z)/25:0) => Cytidine monophosphate + Hydrogen Ion + CL(15:1(11Z)/16:0/16:1(9Z)/25:0)
PG(15:1(11Z)/16:0) + CDP-DG(16:1(9Z)/25:1(11Z)) => Cytidine monophosphate + Hydrogen Ion + CL(15:1(11Z)/16:0/16:1(9Z)/25:1(11Z))
PG(15:1(11Z)/16:0) + CDP-DG(16:1(9Z)/25:1(9Z)) => Cytidine monophosphate + Hydrogen Ion + CL(15:1(11Z)/16:0/16:1(9Z)/25:1(9Z))
PG(15:1(11Z)/16:0) + CDP-DG(18:0/23:1(11Z)) => Cytidine monophosphate + Hydrogen Ion + CL(15:1(11Z)/16:0/18:0/23:1(11Z))
PG(15:1(11Z)/16:0) + CDP-DG(18:0/23:1(9Z)) => Cytidine monophosphate + Hydrogen Ion + CL(15:1(11Z)/16:0/18:0/23:1(9Z))
PG(15:1(11Z)/16:0) + CDP-DG(18:1(11Z)/23:1(11Z)) => Cytidine monophosphate + Hydrogen Ion + CL(15:1(11Z)/16:0/18:1(11Z)/23:1(11Z))
PG(15:1(11Z)/16:0) + CDP-DG(18:1(11Z)/23:1(9Z)) => Cytidine monophosphate + Hydrogen Ion + CL(15:1(11Z)/16:0/18:1(11Z)/23:1(9Z))
PG(15:1(11Z)/16:0) + CDP-DG(18:1(9Z)/23:1(11Z)) => Cytidine monophosphate + Hydrogen Ion + CL(15:1(11Z)/16:0/18:1(9Z)/23:1(11Z))
PG(15:1(11Z)/16:0) + CDP-DG(18:1(9Z)/23:1(9Z)) => Cytidine monophosphate + Hydrogen Ion + CL(15:1(11Z)/16:0/18:1(9Z)/23:1(9Z))
PG(15:1(11Z)/16:1(11Z)) + CDP-DG(15:1(11Z)/16:1(11Z)) => Cytidine monophosphate + Hydrogen Ion + CL(15:1(11Z)/16:1(11Z)/15:1(11Z)/16:1(11Z))
PG(15:1(11Z)/16:1(11Z)) + CDP-DG(15:1(11Z)/16:1(9Z)) => Cytidine monophosphate + Hydrogen Ion + CL(15:1(11Z)/16:1(11Z)/15:1(11Z)/16:1(9Z))
PG(15:1(11Z)/16:1(11Z)) + CDP-DG(15:1(9Z)/16:1(11Z)) => Cytidine monophosphate + Hydrogen Ion + CL(15:1(11Z)/16:1(11Z)/15:1(9Z)/16:1(11Z))
PG(15:1(11Z)/16:1(11Z)) + CDP-DG(15:1(9Z)/16:1(9Z)) => Cytidine monophosphate + Hydrogen Ion + CL(15:1(11Z)/16:1(11Z)/15:1(9Z)/16:1(9Z))
PG(15:1(11Z)/16:1(11Z)) + CDP-DG(16:1(11Z)/23:1(11Z)) => Cytidine monophosphate + Hydrogen Ion + CL(15:1(11Z)/16:1(11Z)/16:1(11Z)/23:1(11Z))
PG(15:1(11Z)/16:1(11Z)) + CDP-DG(16:1(11Z)/23:1(9Z)) => Cytidine monophosphate + Hydrogen Ion + CL(15:1(11Z)/16:1(11Z)/16:1(11Z)/23:1(9Z))
PG(15:1(11Z)/16:1(11Z)) + CDP-DG(16:1(11Z)/25:0) => Cytidine monophosphate + Hydrogen Ion + CL(15:1(11Z)/16:1(11Z)/16:1(11Z)/25:0)
PG(15:1(11Z)/16:1(11Z)) + CDP-DG(16:1(11Z)/25:1(11Z)) => Cytidine monophosphate + Hydrogen Ion + CL(15:1(11Z)/16:1(11Z)/16:1(11Z)/25:1(11Z))
PG(15:1(11Z)/16:1(11Z)) + CDP-DG(16:1(11Z)/25:1(9Z)) => Cytidine monophosphate + Hydrogen Ion + CL(15:1(11Z)/16:1(11Z)/16:1(11Z)/25:1(9Z))
PG(15:1(11Z)/16:1(11Z)) + CDP-DG(16:1(9Z)/23:1(11Z)) => Cytidine monophosphate + Hydrogen Ion + CL(15:1(11Z)/16:1(11Z)/16:1(9Z)/23:1(11Z))
PG(15:1(11Z)/16:1(11Z)) + CDP-DG(16:1(9Z)/23:1(9Z)) => Cytidine monophosphate + Hydrogen Ion + CL(15:1(11Z)/16:1(11Z)/16:1(9Z)/23:1(9Z))
PG(15:1(11Z)/16:1(11Z)) + CDP-DG(16:1(9Z)/25:0) => Cytidine monophosphate + Hydrogen Ion + CL(15:1(11Z)/16:1(11Z)/16:1(9Z)/25:0)
PG(15:1(11Z)/16:1(11Z)) + CDP-DG(16:1(9Z)/25:1(11Z)) => Cytidine monophosphate + Hydrogen Ion + CL(15:1(11Z)/16:1(11Z)/16:1(9Z)/25:1(11Z))
PG(15:1(11Z)/16:1(11Z)) + CDP-DG(16:1(9Z)/25:1(9Z)) => Cytidine monophosphate + Hydrogen Ion + CL(15:1(11Z)/16:1(11Z)/16:1(9Z)/25:1(9Z))
PG(15:1(11Z)/16:1(11Z)) + CDP-DG(18:0/23:1(11Z)) => Cytidine monophosphate + Hydrogen Ion + CL(15:1(11Z)/16:1(11Z)/18:0/23:1(11Z))
PG(15:1(11Z)/16:1(11Z)) + CDP-DG(18:0/23:1(9Z)) => Cytidine monophosphate + Hydrogen Ion + CL(15:1(11Z)/16:1(11Z)/18:0/23:1(9Z))
PG(15:1(11Z)/16:1(11Z)) + CDP-DG(18:1(11Z)/23:1(11Z)) => Cytidine monophosphate + Hydrogen Ion + CL(15:1(11Z)/16:1(11Z)/18:1(11Z)/23:1(11Z))
PG(15:1(11Z)/16:1(11Z)) + CDP-DG(18:1(11Z)/23:1(9Z)) => Cytidine monophosphate + Hydrogen Ion + CL(15:1(11Z)/16:1(11Z)/18:1(11Z)/23:1(9Z))
PG(15:1(11Z)/16:1(11Z)) + CDP-DG(18:1(9Z)/23:1(11Z)) => Cytidine monophosphate + Hydrogen Ion + CL(15:1(11Z)/16:1(11Z)/18:1(9Z)/23:1(11Z))
PG(15:1(11Z)/16:1(11Z)) + CDP-DG(18:1(9Z)/23:1(9Z)) => Cytidine monophosphate + Hydrogen Ion + CL(15:1(11Z)/16:1(11Z)/18:1(9Z)/23:1(9Z))
PG(15:1(11Z)/16:1(9Z)) + CDP-DG(15:1(11Z)/16:1(11Z)) => Cytidine monophosphate + Hydrogen Ion + CL(15:1(11Z)/16:1(9Z)/15:1(11Z)/16:1(11Z))
PG(15:1(11Z)/16:1(9Z)) + CDP-DG(15:1(11Z)/16:1(9Z)) => Cytidine monophosphate + Hydrogen Ion + CL(15:1(11Z)/16:1(9Z)/15:1(11Z)/16:1(9Z))
PG(15:1(11Z)/16:1(9Z)) + CDP-DG(15:1(9Z)/16:1(11Z)) => Cytidine monophosphate + Hydrogen Ion + CL(15:1(11Z)/16:1(9Z)/15:1(9Z)/16:1(11Z))
PG(15:1(11Z)/16:1(9Z)) + CDP-DG(15:1(9Z)/16:1(9Z)) => Cytidine monophosphate + Hydrogen Ion + CL(15:1(11Z)/16:1(9Z)/15:1(9Z)/16:1(9Z))
PG(15:1(11Z)/16:1(9Z)) + CDP-DG(16:1(11Z)/23:1(11Z)) => Cytidine monophosphate + Hydrogen Ion + CL(15:1(11Z)/16:1(9Z)/16:1(11Z)/23:1(11Z))
PG(15:1(11Z)/16:1(9Z)) + CDP-DG(16:1(11Z)/23:1(9Z)) => Cytidine monophosphate + Hydrogen Ion + CL(15:1(11Z)/16:1(9Z)/16:1(11Z)/23:1(9Z))
PG(15:1(11Z)/16:1(9Z)) + CDP-DG(16:1(11Z)/25:0) => Cytidine monophosphate + Hydrogen Ion + CL(15:1(11Z)/16:1(9Z)/16:1(11Z)/25:0)
PG(15:1(11Z)/16:1(9Z)) + CDP-DG(16:1(11Z)/25:1(11Z)) => Cytidine monophosphate + Hydrogen Ion + CL(15:1(11Z)/16:1(9Z)/16:1(11Z)/25:1(11Z))
PG(15:1(11Z)/16:1(9Z)) + CDP-DG(16:1(11Z)/25:1(9Z)) => Cytidine monophosphate + Hydrogen Ion + CL(15:1(11Z)/16:1(9Z)/16:1(11Z)/25:1(9Z))
PG(15:1(11Z)/16:1(9Z)) + CDP-DG(16:1(9Z)/23:1(11Z)) => Cytidine monophosphate + Hydrogen Ion + CL(15:1(11Z)/16:1(9Z)/16:1(9Z)/23:1(11Z))
PG(15:1(11Z)/16:1(9Z)) + CDP-DG(16:1(9Z)/23:1(9Z)) => Cytidine monophosphate + Hydrogen Ion + CL(15:1(11Z)/16:1(9Z)/16:1(9Z)/23:1(9Z))
PG(15:1(11Z)/16:1(9Z)) + CDP-DG(16:1(9Z)/25:0) => Cytidine monophosphate + Hydrogen Ion + CL(15:1(11Z)/16:1(9Z)/16:1(9Z)/25:0)
PG(15:1(11Z)/16:1(9Z)) + CDP-DG(16:1(9Z)/25:1(11Z)) => Cytidine monophosphate + Hydrogen Ion + CL(15:1(11Z)/16:1(9Z)/16:1(9Z)/25:1(11Z))
PG(15:1(11Z)/16:1(9Z)) + CDP-DG(16:1(9Z)/25:1(9Z)) => Cytidine monophosphate + Hydrogen Ion + CL(15:1(11Z)/16:1(9Z)/16:1(9Z)/25:1(9Z))
PG(15:1(11Z)/16:1(9Z)) + CDP-DG(18:0/23:1(11Z)) => Cytidine monophosphate + Hydrogen Ion + CL(15:1(11Z)/16:1(9Z)/18:0/23:1(11Z))
PG(15:1(11Z)/16:1(9Z)) + CDP-DG(18:0/23:1(9Z)) => Cytidine monophosphate + Hydrogen Ion + CL(15:1(11Z)/16:1(9Z)/18:0/23:1(9Z))
PG(15:1(11Z)/16:1(9Z)) + CDP-DG(18:1(11Z)/23:1(11Z)) => Cytidine monophosphate + Hydrogen Ion + CL(15:1(11Z)/16:1(9Z)/18:1(11Z)/23:1(11Z))
PG(15:1(11Z)/16:1(9Z)) + CDP-DG(18:1(11Z)/23:1(9Z)) => Cytidine monophosphate + Hydrogen Ion + CL(15:1(11Z)/16:1(9Z)/18:1(11Z)/23:1(9Z))
PG(15:1(11Z)/16:1(9Z)) + CDP-DG(18:1(9Z)/23:1(11Z)) => Cytidine monophosphate + Hydrogen Ion + CL(15:1(11Z)/16:1(9Z)/18:1(9Z)/23:1(11Z))
PG(15:1(11Z)/16:1(9Z)) + CDP-DG(18:1(9Z)/23:1(9Z)) => Cytidine monophosphate + Hydrogen Ion + CL(15:1(11Z)/16:1(9Z)/18:1(9Z)/23:1(9Z))
PG(15:1(11Z)/18:0) + CDP-DG(15:1(11Z)/18:0) => Cytidine monophosphate + Hydrogen Ion + CL(15:1(11Z)/18:0/15:1(11Z)/18:0)
PG(15:1(11Z)/18:0) + CDP-DG(15:1(9Z)/18:0) => Cytidine monophosphate + Hydrogen Ion + CL(15:1(11Z)/18:0/15:1(9Z)/18:0)
PG(15:1(11Z)/18:1(11Z)) + CDP-DG(15:1(11Z)/18:1(11Z)) => Cytidine monophosphate + Hydrogen Ion + CL(15:1(11Z)/18:1(11Z)/15:1(11Z)/18:1(11Z))
PG(15:1(11Z)/18:1(11Z)) + CDP-DG(15:1(11Z)/18:1(9Z)) => Cytidine monophosphate + Hydrogen Ion + CL(15:1(11Z)/18:1(11Z)/15:1(11Z)/18:1(9Z))
PG(15:1(11Z)/18:1(11Z)) + CDP-DG(15:1(9Z)/18:1(11Z)) => Cytidine monophosphate + Hydrogen Ion + CL(15:1(11Z)/18:1(11Z)/15:1(9Z)/18:1(11Z))
PG(15:1(11Z)/18:1(11Z)) + CDP-DG(15:1(9Z)/18:1(9Z)) => Cytidine monophosphate + Hydrogen Ion + CL(15:1(11Z)/18:1(11Z)/15:1(9Z)/18:1(9Z))
PG(15:1(11Z)/18:1(9Z)) + CDP-DG(15:1(11Z)/18:1(11Z)) => Cytidine monophosphate + Hydrogen Ion + CL(15:1(11Z)/18:1(9Z)/15:1(11Z)/18:1(11Z))
PG(15:1(11Z)/18:1(9Z)) + CDP-DG(15:1(11Z)/18:1(9Z)) => Cytidine monophosphate + Hydrogen Ion + CL(15:1(11Z)/18:1(9Z)/15:1(11Z)/18:1(9Z))
PG(15:1(11Z)/18:1(9Z)) + CDP-DG(15:1(9Z)/18:1(11Z)) => Cytidine monophosphate + Hydrogen Ion + CL(15:1(11Z)/18:1(9Z)/15:1(9Z)/18:1(11Z))
PG(15:1(11Z)/18:1(9Z)) + CDP-DG(15:1(9Z)/18:1(9Z)) => Cytidine monophosphate + Hydrogen Ion + CL(15:1(11Z)/18:1(9Z)/15:1(9Z)/18:1(9Z))
PG(15:1(11Z)/20:0) + CDP-DG(15:1(11Z)/20:0) => Cytidine monophosphate + Hydrogen Ion + CL(15:1(11Z)/20:0/15:1(11Z)/20:0)
PG(15:1(11Z)/20:0) + CDP-DG(15:1(9Z)/20:0) => Cytidine monophosphate + Hydrogen Ion + CL(15:1(11Z)/20:0/15:1(9Z)/20:0)
PG(15:1(11Z)/20:1(11Z)) + CDP-DG(15:1(11Z)/20:1(11Z)) => Cytidine monophosphate + Hydrogen Ion + CL(15:1(11Z)/20:1(11Z)/15:1(11Z)/20:1(11Z))
PG(15:1(11Z)/20:1(11Z)) + CDP-DG(15:1(11Z)/20:1(13Z)) => Cytidine monophosphate + Hydrogen Ion + CL(15:1(11Z)/20:1(11Z)/15:1(11Z)/20:1(13Z))
PG(15:1(11Z)/20:1(11Z)) + CDP-DG(15:1(9Z)/20:1(11Z)) => Cytidine monophosphate + Hydrogen Ion + CL(15:1(11Z)/20:1(11Z)/15:1(9Z)/20:1(11Z))
PG(15:1(11Z)/20:1(11Z)) + CDP-DG(15:1(9Z)/20:1(13Z)) => Cytidine monophosphate + Hydrogen Ion + CL(15:1(11Z)/20:1(11Z)/15:1(9Z)/20:1(13Z))
PG(15:1(11Z)/20:1(13Z)) + CDP-DG(15:1(11Z)/20:1(11Z)) => Cytidine monophosphate + Hydrogen Ion + CL(15:1(11Z)/20:1(13Z)/15:1(11Z)/20:1(11Z))
PG(15:1(11Z)/20:1(13Z)) + CDP-DG(15:1(11Z)/20:1(13Z)) => Cytidine monophosphate + Hydrogen Ion + CL(15:1(11Z)/20:1(13Z)/15:1(11Z)/20:1(13Z))
PG(15:1(11Z)/20:1(13Z)) + CDP-DG(15:1(9Z)/20:1(11Z)) => Cytidine monophosphate + Hydrogen Ion + CL(15:1(11Z)/20:1(13Z)/15:1(9Z)/20:1(11Z))
PG(15:1(11Z)/20:1(13Z)) + CDP-DG(15:1(9Z)/20:1(13Z)) => Cytidine monophosphate + Hydrogen Ion + CL(15:1(11Z)/20:1(13Z)/15:1(9Z)/20:1(13Z))
PG(15:1(9Z)/15:1(11Z)) + CDP-DG(15:1(11Z)/15:1(11Z)) => Cytidine monophosphate + Hydrogen Ion + CL(15:1(9Z)/15:1(11Z)/15:1(11Z)/15:1(11Z))
PG(15:1(9Z)/15:1(11Z)) + CDP-DG(15:1(11Z)/15:1(9Z)) => Cytidine monophosphate + Hydrogen Ion + CL(15:1(9Z)/15:1(11Z)/15:1(11Z)/15:1(9Z))
PG(15:1(9Z)/15:1(11Z)) + CDP-DG(15:1(11Z)/23:1(11Z)) => Cytidine monophosphate + Hydrogen Ion + CL(15:1(9Z)/15:1(11Z)/15:1(11Z)/23:1(11Z))
PG(15:1(9Z)/15:1(11Z)) + CDP-DG(15:1(11Z)/23:1(9Z)) => Cytidine monophosphate + Hydrogen Ion + CL(15:1(9Z)/15:1(11Z)/15:1(11Z)/23:1(9Z))
PG(15:1(9Z)/15:1(11Z)) + CDP-DG(15:1(11Z)/25:0) => Cytidine monophosphate + Hydrogen Ion + CL(15:1(9Z)/15:1(11Z)/15:1(11Z)/25:0)
PG(15:1(9Z)/15:1(11Z)) + CDP-DG(15:1(11Z)/25:1(11Z)) => Cytidine monophosphate + Hydrogen Ion + CL(15:1(9Z)/15:1(11Z)/15:1(11Z)/25:1(11Z))
PG(15:1(9Z)/15:1(11Z)) + CDP-DG(15:1(11Z)/25:1(9Z)) => Cytidine monophosphate + Hydrogen Ion + CL(15:1(9Z)/15:1(11Z)/15:1(11Z)/25:1(9Z))
PG(15:1(9Z)/15:1(11Z)) + CDP-DG(15:1(11Z)/27:0) => Cytidine monophosphate + Hydrogen Ion + CL(15:1(9Z)/15:1(11Z)/15:1(11Z)/27:0)
PG(15:1(9Z)/15:1(11Z)) + CDP-DG(15:1(11Z)/27:1(11Z)) => Cytidine monophosphate + Hydrogen Ion + CL(15:1(9Z)/15:1(11Z)/15:1(11Z)/27:1(11Z))
PG(15:1(9Z)/15:1(11Z)) + CDP-DG(15:1(11Z)/27:1(9Z)) => Cytidine monophosphate + Hydrogen Ion + CL(15:1(9Z)/15:1(11Z)/15:1(11Z)/27:1(9Z))
PG(15:1(9Z)/15:1(11Z)) + CDP-DG(15:1(9Z)/15:1(11Z)) => Cytidine monophosphate + Hydrogen Ion + CL(15:1(9Z)/15:1(11Z)/15:1(9Z)/15:1(11Z))
PG(15:1(9Z)/15:1(11Z)) + CDP-DG(15:1(9Z)/15:1(9Z)) => Cytidine monophosphate + Hydrogen Ion + CL(15:1(9Z)/15:1(11Z)/15:1(9Z)/15:1(9Z))
PG(15:1(9Z)/15:1(11Z)) + CDP-DG(15:1(9Z)/23:1(11Z)) => Cytidine monophosphate + Hydrogen Ion + CL(15:1(9Z)/15:1(11Z)/15:1(9Z)/23:1(11Z))
PG(15:1(9Z)/15:1(11Z)) + CDP-DG(15:1(9Z)/23:1(9Z)) => Cytidine monophosphate + Hydrogen Ion + CL(15:1(9Z)/15:1(11Z)/15:1(9Z)/23:1(9Z))
PG(15:1(9Z)/15:1(11Z)) + CDP-DG(15:1(9Z)/25:0) => Cytidine monophosphate + Hydrogen Ion + CL(15:1(9Z)/15:1(11Z)/15:1(9Z)/25:0)
PG(15:1(9Z)/15:1(11Z)) + CDP-DG(15:1(9Z)/25:1(11Z)) => Cytidine monophosphate + Hydrogen Ion + CL(15:1(9Z)/15:1(11Z)/15:1(9Z)/25:1(11Z))
PG(15:1(9Z)/15:1(11Z)) + CDP-DG(15:1(9Z)/25:1(9Z)) => Cytidine monophosphate + Hydrogen Ion + CL(15:1(9Z)/15:1(11Z)/15:1(9Z)/25:1(9Z))
PG(15:1(9Z)/15:1(11Z)) + CDP-DG(15:1(9Z)/27:0) => Cytidine monophosphate + Hydrogen Ion + CL(15:1(9Z)/15:1(11Z)/15:1(9Z)/27:0)
PG(15:1(9Z)/15:1(11Z)) + CDP-DG(15:1(9Z)/27:1(11Z)) => Cytidine monophosphate + Hydrogen Ion + CL(15:1(9Z)/15:1(11Z)/15:1(9Z)/27:1(11Z))
PG(15:1(9Z)/15:1(11Z)) + CDP-DG(15:1(9Z)/27:1(9Z)) => Cytidine monophosphate + Hydrogen Ion + CL(15:1(9Z)/15:1(11Z)/15:1(9Z)/27:1(9Z))
PG(15:1(9Z)/15:1(11Z)) + CDP-DG(16:0/16:1(11Z)) => Cytidine monophosphate + Hydrogen Ion + CL(15:1(9Z)/15:1(11Z)/16:0/16:1(11Z))
PG(15:1(9Z)/15:1(11Z)) + CDP-DG(16:0/16:1(9Z)) => Cytidine monophosphate + Hydrogen Ion + CL(15:1(9Z)/15:1(11Z)/16:0/16:1(9Z))
PG(15:1(9Z)/15:1(11Z)) + CDP-DG(16:0/18:0) => Cytidine monophosphate + Hydrogen Ion + CL(15:1(9Z)/15:1(11Z)/16:0/18:0)
PG(15:1(9Z)/15:1(11Z)) + CDP-DG(16:0/18:1(11Z)) => Cytidine monophosphate + Hydrogen Ion + CL(15:1(9Z)/15:1(11Z)/16:0/18:1(11Z))
PG(15:1(9Z)/15:1(11Z)) + CDP-DG(16:0/18:1(9Z)) => Cytidine monophosphate + Hydrogen Ion + CL(15:1(9Z)/15:1(11Z)/16:0/18:1(9Z))
PG(15:1(9Z)/15:1(11Z)) + CDP-DG(16:0/20:0) => Cytidine monophosphate + Hydrogen Ion + CL(15:1(9Z)/15:1(11Z)/16:0/20:0)
PG(15:1(9Z)/15:1(11Z)) + CDP-DG(16:0/20:1(11Z)) => Cytidine monophosphate + Hydrogen Ion + CL(15:1(9Z)/15:1(11Z)/16:0/20:1(11Z))
PG(15:1(9Z)/15:1(11Z)) + CDP-DG(16:0/20:1(13Z)) => Cytidine monophosphate + Hydrogen Ion + CL(15:1(9Z)/15:1(11Z)/16:0/20:1(13Z))
PG(15:1(9Z)/15:1(11Z)) + CDP-DG(16:0/22:0) => Cytidine monophosphate + Hydrogen Ion + CL(15:1(9Z)/15:1(11Z)/16:0/22:0)
PG(15:1(9Z)/15:1(11Z)) + CDP-DG(16:0/16:0) => Cytidine monophosphate + Hydrogen Ion + CL(15:1(9Z)/15:1(11Z)/16:0/22:1(11Z))
PG(15:1(9Z)/15:1(11Z)) + CDP-DG(16:0/22:1(9Z)) => Cytidine monophosphate + Hydrogen Ion + CL(15:1(9Z)/15:1(11Z)/16:0/22:1(9Z))
PG(15:1(9Z)/15:1(11Z)) + CDP-DG(16:0/24:0) => Cytidine monophosphate + Hydrogen Ion + CL(15:1(9Z)/15:1(11Z)/16:0/24:0)
PG(15:1(9Z)/15:1(11Z)) + CDP-DG(16:0/24:1(11Z)) => Cytidine monophosphate + Hydrogen Ion + CL(15:1(9Z)/15:1(11Z)/16:0/24:1(11Z))
PG(15:1(9Z)/15:1(11Z)) + CDP-DG(16:0/24:1(9Z)) => Cytidine monophosphate + Hydrogen Ion + CL(15:1(9Z)/15:1(11Z)/16:0/24:1(9Z))
PG(15:1(9Z)/15:1(11Z)) + CDP-DG(16:0/26:0) => Cytidine monophosphate + Hydrogen Ion + CL(15:1(9Z)/15:1(11Z)/16:0/26:0)
PG(15:1(9Z)/15:1(11Z)) + CDP-DG(16:0/26:1(11Z)) => Cytidine monophosphate + Hydrogen Ion + CL(15:1(9Z)/15:1(11Z)/16:0/26:1(11Z))
PG(15:1(9Z)/15:1(11Z)) + CDP-DG(16:0/26:1(9Z)) => Cytidine monophosphate + Hydrogen Ion + CL(15:1(9Z)/15:1(11Z)/16:0/26:1(9Z))
PG(15:1(9Z)/15:1(11Z)) + CDP-DG(16:1(11Z)/18:0) => Cytidine monophosphate + Hydrogen Ion + CL(15:1(9Z)/15:1(11Z)/16:1(11Z)/18:0)
PG(15:1(9Z)/15:1(11Z)) + CDP-DG(16:1(11Z)/18:1(11Z)) => Cytidine monophosphate + Hydrogen Ion + CL(15:1(9Z)/15:1(11Z)/16:1(11Z)/18:1(11Z))
PG(15:1(9Z)/15:1(11Z)) + CDP-DG(16:1(11Z)/18:1(9Z)) => Cytidine monophosphate + Hydrogen Ion + CL(15:1(9Z)/15:1(11Z)/16:1(11Z)/18:1(9Z))
PG(15:1(9Z)/15:1(11Z)) + CDP-DG(16:1(11Z)/20:0) => Cytidine monophosphate + Hydrogen Ion + CL(15:1(9Z)/15:1(11Z)/16:1(11Z)/20:0)
PG(15:1(9Z)/15:1(11Z)) + CDP-DG(16:1(11Z)/20:1(11Z)) => Cytidine monophosphate + Hydrogen Ion + CL(15:1(9Z)/15:1(11Z)/16:1(11Z)/20:1(11Z))
PG(15:1(9Z)/15:1(11Z)) + CDP-DG(16:1(11Z)/20:1(13Z)) => Cytidine monophosphate + Hydrogen Ion + CL(15:1(9Z)/15:1(11Z)/16:1(11Z)/20:1(13Z))
PG(15:1(9Z)/15:1(11Z)) + CDP-DG(16:1(11Z)/22:0) => Cytidine monophosphate + Hydrogen Ion + CL(15:1(9Z)/15:1(11Z)/16:1(11Z)/22:0)
PG(15:1(9Z)/15:1(11Z)) + CDP-DG(16:0/16:0) => Cytidine monophosphate + Hydrogen Ion + CL(15:1(9Z)/15:1(11Z)/16:1(11Z)/22:1(11Z))
PG(15:1(9Z)/15:1(11Z)) + CDP-DG(16:1(11Z)/22:1(9Z)) => Cytidine monophosphate + Hydrogen Ion + CL(15:1(9Z)/15:1(11Z)/16:1(11Z)/22:1(9Z))
PG(15:1(9Z)/15:1(11Z)) + CDP-DG(16:1(11Z)/24:0) => Cytidine monophosphate + Hydrogen Ion + CL(15:1(9Z)/15:1(11Z)/16:1(11Z)/24:0)
PG(15:1(9Z)/15:1(11Z)) + CDP-DG(16:1(11Z)/24:1(11Z)) => Cytidine monophosphate + Hydrogen Ion + CL(15:1(9Z)/15:1(11Z)/16:1(11Z)/24:1(11Z))
PG(15:1(9Z)/15:1(11Z)) + CDP-DG(16:1(11Z)/24:1(9Z)) => Cytidine monophosphate + Hydrogen Ion + CL(15:1(9Z)/15:1(11Z)/16:1(11Z)/24:1(9Z))
PG(15:1(9Z)/15:1(11Z)) + CDP-DG(16:1(11Z)/26:0) => Cytidine monophosphate + Hydrogen Ion + CL(15:1(9Z)/15:1(11Z)/16:1(11Z)/26:0)
PG(15:1(9Z)/15:1(11Z)) + CDP-DG(16:1(11Z)/26:1(11Z)) => Cytidine monophosphate + Hydrogen Ion + CL(15:1(9Z)/15:1(11Z)/16:1(11Z)/26:1(11Z))
PG(15:1(9Z)/15:1(11Z)) + CDP-DG(16:1(11Z)/26:1(9Z)) => Cytidine monophosphate + Hydrogen Ion + CL(15:1(9Z)/15:1(11Z)/16:1(11Z)/26:1(9Z))
PG(15:1(9Z)/15:1(11Z)) + CDP-DG(16:1(9Z)/18:0) => Cytidine monophosphate + Hydrogen Ion + CL(15:1(9Z)/15:1(11Z)/16:1(9Z)/18:0)
PG(15:1(9Z)/15:1(11Z)) + CDP-DG(16:1(9Z)/18:1(11Z)) => Cytidine monophosphate + Hydrogen Ion + CL(15:1(9Z)/15:1(11Z)/16:1(9Z)/18:1(11Z))
PG(15:1(9Z)/15:1(11Z)) + CDP-DG(16:1(9Z)/18:1(9Z)) => Cytidine monophosphate + Hydrogen Ion + CL(15:1(9Z)/15:1(11Z)/16:1(9Z)/18:1(9Z))
PG(15:1(9Z)/15:1(11Z)) + CDP-DG(16:1(9Z)/20:0) => Cytidine monophosphate + Hydrogen Ion + CL(15:1(9Z)/15:1(11Z)/16:1(9Z)/20:0)
PG(15:1(9Z)/15:1(11Z)) + CDP-DG(16:1(9Z)/20:1(11Z)) => Cytidine monophosphate + Hydrogen Ion + CL(15:1(9Z)/15:1(11Z)/16:1(9Z)/20:1(11Z))
PG(15:1(9Z)/15:1(11Z)) + CDP-DG(16:1(9Z)/20:1(13Z)) => Cytidine monophosphate + Hydrogen Ion + CL(15:1(9Z)/15:1(11Z)/16:1(9Z)/20:1(13Z))
PG(15:1(9Z)/15:1(11Z)) + CDP-DG(16:1(9Z)/22:0) => Cytidine monophosphate + Hydrogen Ion + CL(15:1(9Z)/15:1(11Z)/16:1(9Z)/22:0)
PG(15:1(9Z)/15:1(11Z)) + CDP-DG(16:0/16:0) => Cytidine monophosphate + Hydrogen Ion + CL(15:1(9Z)/15:1(11Z)/16:1(9Z)/22:1(11Z))
PG(15:1(9Z)/15:1(11Z)) + CDP-DG(16:1(9Z)/22:1(9Z)) => Cytidine monophosphate + Hydrogen Ion + CL(15:1(9Z)/15:1(11Z)/16:1(9Z)/22:1(9Z))
PG(15:1(9Z)/15:1(11Z)) + CDP-DG(16:1(9Z)/24:0) => Cytidine monophosphate + Hydrogen Ion + CL(15:1(9Z)/15:1(11Z)/16:1(9Z)/24:0)
PG(15:1(9Z)/15:1(11Z)) + CDP-DG(16:1(9Z)/24:1(11Z)) => Cytidine monophosphate + Hydrogen Ion + CL(15:1(9Z)/15:1(11Z)/16:1(9Z)/24:1(11Z))
PG(15:1(9Z)/15:1(11Z)) + CDP-DG(16:1(9Z)/24:1(9Z)) => Cytidine monophosphate + Hydrogen Ion + CL(15:1(9Z)/15:1(11Z)/16:1(9Z)/24:1(9Z))
PG(15:1(9Z)/15:1(11Z)) + CDP-DG(16:1(9Z)/26:0) => Cytidine monophosphate + Hydrogen Ion + CL(15:1(9Z)/15:1(11Z)/16:1(9Z)/26:0)
PG(15:1(9Z)/15:1(11Z)) + CDP-DG(16:1(9Z)/26:1(11Z)) => Cytidine monophosphate + Hydrogen Ion + CL(15:1(9Z)/15:1(11Z)/16:1(9Z)/26:1(11Z))
PG(15:1(9Z)/15:1(11Z)) + CDP-DG(16:1(9Z)/26:1(9Z)) => Cytidine monophosphate + Hydrogen Ion + CL(15:1(9Z)/15:1(11Z)/16:1(9Z)/26:1(9Z))
PG(15:1(9Z)/15:1(11Z)) + CDP-DG(18:0/18:1(11Z)) => Cytidine monophosphate + Hydrogen Ion + CL(15:1(9Z)/15:1(11Z)/18:0/18:1(11Z))
PG(15:1(9Z)/15:1(11Z)) + CDP-DG(18:0/18:1(9Z)) => Cytidine monophosphate + Hydrogen Ion + CL(15:1(9Z)/15:1(11Z)/18:0/18:1(9Z))
PG(15:1(9Z)/15:1(11Z)) + CDP-DG(18:0/20:0) => Cytidine monophosphate + Hydrogen Ion + CL(15:1(9Z)/15:1(11Z)/18:0/20:0)
PG(15:1(9Z)/15:1(11Z)) + CDP-DG(18:0/20:1(11Z)) => Cytidine monophosphate + Hydrogen Ion + CL(15:1(9Z)/15:1(11Z)/18:0/20:1(11Z))
PG(15:1(9Z)/15:1(11Z)) + CDP-DG(18:0/20:1(13Z)) => Cytidine monophosphate + Hydrogen Ion + CL(15:1(9Z)/15:1(11Z)/18:0/20:1(13Z))
PG(15:1(9Z)/15:1(11Z)) + CDP-DG(18:0/22:0) => Cytidine monophosphate + Hydrogen Ion + CL(15:1(9Z)/15:1(11Z)/18:0/22:0)
PG(15:1(9Z)/15:1(11Z)) + CDP-DG(16:0/16:0) => Cytidine monophosphate + Hydrogen Ion + CL(15:1(9Z)/15:1(11Z)/18:0/22:1(11Z))
PG(15:1(9Z)/15:1(11Z)) + CDP-DG(18:0/22:1(9Z)) => Cytidine monophosphate + Hydrogen Ion + CL(15:1(9Z)/15:1(11Z)/18:0/22:1(9Z))
PG(15:1(9Z)/15:1(11Z)) + CDP-DG(18:0/24:0) => Cytidine monophosphate + Hydrogen Ion + CL(15:1(9Z)/15:1(11Z)/18:0/24:0)
PG(15:1(9Z)/15:1(11Z)) + CDP-DG(18:0/24:1(11Z)) => Cytidine monophosphate + Hydrogen Ion + CL(15:1(9Z)/15:1(11Z)/18:0/24:1(11Z))
PG(15:1(9Z)/15:1(11Z)) + CDP-DG(18:0/24:1(9Z)) => Cytidine monophosphate + Hydrogen Ion + CL(15:1(9Z)/15:1(11Z)/18:0/24:1(9Z))
PG(15:1(9Z)/15:1(11Z)) + CDP-DG(18:1(11Z)/20:0) => Cytidine monophosphate + Hydrogen Ion + CL(15:1(9Z)/15:1(11Z)/18:1(11Z)/20:0)
PG(15:1(9Z)/15:1(11Z)) + CDP-DG(18:1(11Z)/20:1(11Z)) => Cytidine monophosphate + Hydrogen Ion + CL(15:1(9Z)/15:1(11Z)/18:1(11Z)/20:1(11Z))
PG(15:1(9Z)/15:1(11Z)) + CDP-DG(18:1(11Z)/20:1(13Z)) => Cytidine monophosphate + Hydrogen Ion + CL(15:1(9Z)/15:1(11Z)/18:1(11Z)/20:1(13Z))
PG(15:1(9Z)/15:1(11Z)) + CDP-DG(18:1(11Z)/22:0) => Cytidine monophosphate + Hydrogen Ion + CL(15:1(9Z)/15:1(11Z)/18:1(11Z)/22:0)
PG(15:1(9Z)/15:1(11Z)) + CDP-DG(16:0/16:0) => Cytidine monophosphate + Hydrogen Ion + CL(15:1(9Z)/15:1(11Z)/18:1(11Z)/22:1(11Z))
PG(15:1(9Z)/15:1(11Z)) + CDP-DG(18:1(11Z)/22:1(9Z)) => Cytidine monophosphate + Hydrogen Ion + CL(15:1(9Z)/15:1(11Z)/18:1(11Z)/22:1(9Z))
PG(15:1(9Z)/15:1(11Z)) + CDP-DG(18:1(11Z)/24:0) => Cytidine monophosphate + Hydrogen Ion + CL(15:1(9Z)/15:1(11Z)/18:1(11Z)/24:0)
PG(15:1(9Z)/15:1(11Z)) + CDP-DG(18:1(11Z)/24:1(11Z)) => Cytidine monophosphate + Hydrogen Ion + CL(15:1(9Z)/15:1(11Z)/18:1(11Z)/24:1(11Z))
PG(15:1(9Z)/15:1(11Z)) + CDP-DG(18:1(11Z)/24:1(9Z)) => Cytidine monophosphate + Hydrogen Ion + CL(15:1(9Z)/15:1(11Z)/18:1(11Z)/24:1(9Z))
PG(15:1(9Z)/15:1(11Z)) + CDP-DG(18:1(9Z)/20:0) => Cytidine monophosphate + Hydrogen Ion + CL(15:1(9Z)/15:1(11Z)/18:1(9Z)/20:0)
PG(15:1(9Z)/15:1(11Z)) + CDP-DG(18:1(9Z)/20:1(11Z)) => Cytidine monophosphate + Hydrogen Ion + CL(15:1(9Z)/15:1(11Z)/18:1(9Z)/20:1(11Z))
PG(15:1(9Z)/15:1(11Z)) + CDP-DG(18:1(9Z)/20:1(13Z)) => Cytidine monophosphate + Hydrogen Ion + CL(15:1(9Z)/15:1(11Z)/18:1(9Z)/20:1(13Z))
PG(15:1(9Z)/15:1(11Z)) + CDP-DG(18:1(9Z)/22:0) => Cytidine monophosphate + Hydrogen Ion + CL(15:1(9Z)/15:1(11Z)/18:1(9Z)/22:0)
PG(15:1(9Z)/15:1(11Z)) + CDP-DG(16:0/16:0) => Cytidine monophosphate + Hydrogen Ion + CL(15:1(9Z)/15:1(11Z)/18:1(9Z)/22:1(11Z))
PG(15:1(9Z)/15:1(11Z)) + CDP-DG(18:1(9Z)/22:1(9Z)) => Cytidine monophosphate + Hydrogen Ion + CL(15:1(9Z)/15:1(11Z)/18:1(9Z)/22:1(9Z))
PG(15:1(9Z)/15:1(11Z)) + CDP-DG(18:1(9Z)/24:0) => Cytidine monophosphate + Hydrogen Ion + CL(15:1(9Z)/15:1(11Z)/18:1(9Z)/24:0)
PG(15:1(9Z)/15:1(11Z)) + CDP-DG(18:1(9Z)/24:1(11Z)) => Cytidine monophosphate + Hydrogen Ion + CL(15:1(9Z)/15:1(11Z)/18:1(9Z)/24:1(11Z))
PG(15:1(9Z)/15:1(11Z)) + CDP-DG(18:1(9Z)/24:1(9Z)) => Cytidine monophosphate + Hydrogen Ion + CL(15:1(9Z)/15:1(11Z)/18:1(9Z)/24:1(9Z))
PG(15:1(9Z)/15:1(11Z)) + CDP-DG(20:0/20:1(11Z)) => Cytidine monophosphate + Hydrogen Ion + CL(15:1(9Z)/15:1(11Z)/20:0/20:1(11Z))
PG(15:1(9Z)/15:1(11Z)) + CDP-DG(20:0/20:1(13Z)) => Cytidine monophosphate + Hydrogen Ion + CL(15:1(9Z)/15:1(11Z)/20:0/20:1(13Z))
PG(15:1(9Z)/15:1(11Z)) + CDP-DG(20:0/22:0) => Cytidine monophosphate + Hydrogen Ion + CL(15:1(9Z)/15:1(11Z)/20:0/22:0)
PG(15:1(9Z)/15:1(11Z)) + CDP-DG(16:0/16:0) => Cytidine monophosphate + Hydrogen Ion + CL(15:1(9Z)/15:1(11Z)/20:0/22:1(11Z))
PG(15:1(9Z)/15:1(11Z)) + CDP-DG(20:0/22:1(9Z)) => Cytidine monophosphate + Hydrogen Ion + CL(15:1(9Z)/15:1(11Z)/20:0/22:1(9Z))
PG(15:1(9Z)/15:1(11Z)) + CDP-DG(20:1(11Z)/22:0) => Cytidine monophosphate + Hydrogen Ion + CL(15:1(9Z)/15:1(11Z)/20:1(11Z)/22:0)
PG(15:1(9Z)/15:1(11Z)) + CDP-DG(16:0/16:0) => Cytidine monophosphate + Hydrogen Ion + CL(15:1(9Z)/15:1(11Z)/20:1(11Z)/22:1(11Z))
PG(15:1(9Z)/15:1(11Z)) + CDP-DG(20:1(11Z)/22:1(9Z)) => Cytidine monophosphate + Hydrogen Ion + CL(15:1(9Z)/15:1(11Z)/20:1(11Z)/22:1(9Z))